Reactions with no subsystem in Zea mays (part 23 of 94)
Subsystem of v1 (niazchebuet/mazie_CH), a genome-scale metabolic model of Zea mays. It holds 2256 reactions and 3193 genes.

- H2O + Oxygen + norspermine ⇌ Hydrogen Peroxide + 3-Aminopropanal + Norspermidine in the  Mesophyll cytosol. MR00268[d], encoded by LOC541983 or LOC103641305 or LOC541983 or LOC103642073 or LOC541983 or LOC100384522 or LOC541983 or GRMZM2G355021 or LOC541983 or LOC103631209 or LOC541983 or LOC103627761 or LOC541983 or LOC100383200 or LOC541983 or LOC100191603 or LOC541983 or LOC101027113 or LOC541983 or LOC100281678 or LOC541983 or LOC103632539 or LOC541983 or LOC103632539 or LOC541983 or LOC103632539 or LOC541983 or LOC103637393 or LOC103641305 or LOC103642073 or LOC103641305 or LOC100384522 or LOC103641305 or GRMZM2G355021 or LOC103641305 or LOC103631209 or LOC103641305 or LOC103627761 or LOC103641305 or LOC100383200 or LOC103641305 or LOC100191603 or LOC103641305 or LOC101027113 or LOC103641305 or LOC100281678 or LOC103641305 or LOC103632539 or LOC103641305 or LOC103632539 or LOC103641305 or LOC103632539 or LOC103641305 or LOC103637393 or LOC103642073 or LOC100384522 or LOC103642073 or GRMZM2G355021 or LOC103642073 or LOC103631209 or LOC103642073 or LOC103627761 or LOC103642073 or LOC100383200 or LOC103642073 or LOC100191603 or LOC103642073 or LOC101027113 or LOC103642073 or LOC100281678 or LOC103642073 or LOC103632539 or LOC103642073 or LOC103632539 or LOC103642073 or LOC103632539 or LOC103642073 or LOC103637393 or LOC100384522 or GRMZM2G355021 or LOC100384522 or LOC103631209 or LOC100384522 or LOC103627761 or LOC100384522 or LOC100383200 or LOC100384522 or LOC100191603 or LOC100384522 or LOC101027113 or LOC100384522 or LOC100281678 or LOC100384522 or LOC103632539 or LOC100384522 or LOC103632539 or LOC100384522 or LOC103632539 or LOC100384522 or LOC103637393 or GRMZM2G355021 or LOC103631209 or GRMZM2G355021 or LOC103627761 or GRMZM2G355021 or LOC100383200 or GRMZM2G355021 or LOC100191603 or GRMZM2G355021 or LOC101027113 or GRMZM2G355021 or LOC100281678 or GRMZM2G355021 or LOC103632539 or GRMZM2G355021 or LOC103632539 or GRMZM2G355021 or LOC103632539 or GRMZM2G355021 or LOC103637393 or LOC103631209 or LOC103627761 or LOC103631209 or LOC100383200 or LOC103631209 or LOC100191603 or LOC103631209 or LOC101027113 or LOC103631209 or LOC100281678 or LOC103631209 or LOC103632539 or LOC103631209 or LOC103632539 or LOC103631209 or LOC103632539 or LOC103631209 or LOC103637393 or LOC103627761 or LOC100383200 or LOC103627761 or LOC100191603 or LOC103627761 or LOC101027113 or LOC103627761 or LOC100281678 or LOC103627761 or LOC103632539 or LOC103627761 or LOC103632539 or LOC103627761 or LOC103632539 or LOC103627761 or LOC103637393 or LOC100383200 or LOC100191603 or LOC100383200 or LOC101027113 or LOC100383200 or LOC100281678 or LOC100383200 or LOC103632539 or LOC100383200 or LOC103632539 or LOC100383200 or LOC103632539 or LOC100383200 or LOC103637393 or LOC100191603 or LOC101027113 or LOC100191603 or LOC100281678 or LOC100191603 or LOC103632539 or LOC100191603 or LOC103632539 or LOC100191603 or LOC103632539 or LOC100191603 or LOC103637393 or LOC101027113 or LOC100281678 or LOC101027113 or LOC103632539 or LOC101027113 or LOC103632539 or LOC101027113 or LOC103632539 or LOC101027113 or LOC103637393 or LOC100281678 or LOC103632539 or LOC100281678 or LOC103632539 or LOC100281678 or LOC103632539 or LOC100281678 or LOC103637393 or LOC103632539 or LOC103632539 or LOC103632539 or LOC103632539 or LOC103632539 or LOC103637393 or LOC103632539 or LOC103632539 or LOC103632539 or LOC103637393 or LOC103632539 or LOC103637393.
- Norspermidine + 2,3-dihydroxybenzoate-VibB ⇌ H2O + Vibb + norspermidine-2,3-dihydroxybenzoate in the  Mesophyll cytosol. MR00298[d], no gene assigned.
- dihydroxyphenyl-5-methyloxazoline-VibF + norspermidine-2,3-dihydroxybenzoate ⇌ Vibf + dihydroxyphenyl-5-methyloxazoline-norspermidine-2,3-dihydroxybenzoate in the  Mesophyll cytosol. MR00300[d], no gene assigned.
- dihydroxyphenyl-5-methyloxazoline-VibF + dihydroxyphenyl-5-methyloxazoline-norspermidine-2,3-dihydroxybenzoate ⇌ Vibf + Vibriobactin in the  Mesophyll cytosol. MR00301[d], no gene assigned.
- L-Threonine + Vibf + 2,3-dihydroxybenzoate-VibB ⇌ 2 H2O + Vibb + dihydroxyphenyl-5-methyloxazoline-VibF in the  Mesophyll cytosol. MR00297[d], no gene assigned.
- Vibb + (2,3-Dihydroxybenzoyl)Adenylate ⇌ AMP + 2,3-dihydroxybenzoate-VibB in the  Mesophyll cytosol. MR00299[d], no gene assigned.
- 2 Glutathione + Ox-Glutaredoxins → Glutathione Disulfide + Red-Glutaredoxins in the  Bundle sheath plastid. MR00209[p], no gene assigned.
- 2 Glutathione + Ox-Glutaredoxins → Glutathione Disulfide + Red-Glutaredoxins in the  Mesophyll plastid. MR00209[q], no gene assigned.
- H2O + Phosphoserines ⇌ Orthophosphate + Serines in the  Bundle sheath cytosol. MR00212[c], encoded by LOC100285190.
- H2O + Phosphoserines ⇌ Orthophosphate + Serines in the  Mesophyll cytosol. MR00212[d], encoded by LOC100285190.
- H2O + Purine-Ribonucleosides ⇌ D-Ribose + Purine-Bases in the  Bundle sheath cytosol. MR00214[c], encoded by LOC100274097 or LOC100282231 or LOC100274097 or LOC542168 or LOC100282231 or LOC542168.
- D-Ribose → D-Ribulose in the  Bundle sheath cytosol. D-ribose aldose-ketose-isomerase, no gene assigned.
- H2O + Purine-Ribonucleosides ⇌ D-Ribose + Purine-Bases in the  Mesophyll cytosol. MR00214[d], encoded by LOC100274097 or LOC100282231 or LOC100274097 or LOC542168 or LOC100282231 or LOC542168.
- D-Ribose → D-Ribulose in the  Mesophyll cytosol. D-ribose aldose-ketose-isomerase, no gene assigned.
- H+ + Lipoamide + Pyruvate → S-Acetyldihydrolipoamide + CO2 in the  Bundle sheath mitochondria. MR00216[m], encoded by LOC100272256 or LOC542607 or LOC100272256 or GRMZM2G147834 or LOC100272256 or LOC100283889 or LOC100272256 or LOC100284103 or LOC100272256 or LOC100272834 or LOC100272256 or LOC542483 or LOC100272256 or LOC732791 or LOC100272256 or pdh2 or LOC100272256 or LOC100282233 or LOC542607 or GRMZM2G147834 or LOC542607 or LOC100283889 or LOC542607 or LOC100284103 or LOC542607 or LOC100272834 or LOC542607 or LOC542483 or LOC542607 or LOC732791 or LOC542607 or pdh2 or LOC542607 or LOC100282233 or GRMZM2G147834 or LOC100283889 or GRMZM2G147834 or LOC100284103 or GRMZM2G147834 or LOC100272834 or GRMZM2G147834 or LOC542483 or GRMZM2G147834 or LOC732791 or GRMZM2G147834 or pdh2 or GRMZM2G147834 or LOC100282233 or LOC100283889 or LOC100284103 or LOC100283889 or LOC100272834 or LOC100283889 or LOC542483 or LOC100283889 or LOC732791 or LOC100283889 or pdh2 or LOC100283889 or LOC100282233 or LOC100284103 or LOC100272834 or LOC100284103 or LOC542483 or LOC100284103 or LOC732791 or LOC100284103 or pdh2 or LOC100284103 or LOC100282233 or LOC100272834 or LOC542483 or LOC100272834 or LOC732791 or LOC100272834 or pdh2 or LOC100272834 or LOC100282233 or LOC542483 or LOC732791 or LOC542483 or pdh2 or LOC542483 or LOC100282233 or LOC732791 or pdh2 or LOC732791 or LOC100282233 or pdh2 or LOC100282233.
- S-Acetyldihydrolipoamide + CoA → Dihydrolipoamide + Acetyl-CoA in the  Bundle sheath mitochondria. MR00137[m], encoded by LOC100274483 or LOC100285796 or LOC100274483 or LOC541781 or LOC100274483 or LOC100279373 or LOC100274483 or LOC100284493 or LOC100274483 or LOC100192900 or LOC100274483 or LOC100272519 or LOC100274483 or LOC103644210 or LOC100285796 or LOC541781 or LOC100285796 or LOC100279373 or LOC100285796 or LOC100284493 or LOC100285796 or LOC100192900 or LOC100285796 or LOC100272519 or LOC100285796 or LOC103644210 or LOC541781 or LOC100279373 or LOC541781 or LOC100284493 or LOC541781 or LOC100192900 or LOC541781 or LOC100272519 or LOC541781 or LOC103644210 or LOC100279373 or LOC100284493 or LOC100279373 or LOC100192900 or LOC100279373 or LOC100272519 or LOC100279373 or LOC103644210 or LOC100284493 or LOC100192900 or LOC100284493 or LOC100272519 or LOC100284493 or LOC103644210 or LOC100192900 or LOC100272519 or LOC100192900 or LOC103644210 or LOC100272519 or LOC103644210.
- H+ + Lipoamide + Pyruvate → S-Acetyldihydrolipoamide + CO2 in the  Mesophyll mitochondria. MR00216[n], encoded by LOC100272256 or LOC542607 or LOC100272256 or GRMZM2G147834 or LOC100272256 or LOC100283889 or LOC100272256 or LOC100284103 or LOC100272256 or LOC100272834 or LOC100272256 or LOC542483 or LOC100272256 or LOC732791 or LOC100272256 or pdh2 or LOC100272256 or LOC100282233 or LOC542607 or GRMZM2G147834 or LOC542607 or LOC100283889 or LOC542607 or LOC100284103 or LOC542607 or LOC100272834 or LOC542607 or LOC542483 or LOC542607 or LOC732791 or LOC542607 or pdh2 or LOC542607 or LOC100282233 or GRMZM2G147834 or LOC100283889 or GRMZM2G147834 or LOC100284103 or GRMZM2G147834 or LOC100272834 or GRMZM2G147834 or LOC542483 or GRMZM2G147834 or LOC732791 or GRMZM2G147834 or pdh2 or GRMZM2G147834 or LOC100282233 or LOC100283889 or LOC100284103 or LOC100283889 or LOC100272834 or LOC100283889 or LOC542483 or LOC100283889 or LOC732791 or LOC100283889 or pdh2 or LOC100283889 or LOC100282233 or LOC100284103 or LOC100272834 or LOC100284103 or LOC542483 or LOC100284103 or LOC732791 or LOC100284103 or pdh2 or LOC100284103 or LOC100282233 or LOC100272834 or LOC542483 or LOC100272834 or LOC732791 or LOC100272834 or pdh2 or LOC100272834 or LOC100282233 or LOC542483 or LOC732791 or LOC542483 or pdh2 or LOC542483 or LOC100282233 or LOC732791 or pdh2 or LOC732791 or LOC100282233 or pdh2 or LOC100282233.
- S-Acetyldihydrolipoamide + CoA → Dihydrolipoamide + Acetyl-CoA in the  Mesophyll mitochondria. MR00137[n], encoded by LOC100274483 or LOC100285796 or LOC100274483 or LOC541781 or LOC100274483 or LOC100279373 or LOC100274483 or LOC100284493 or LOC100274483 or LOC100192900 or LOC100274483 or LOC100272519 or LOC100274483 or LOC103644210 or LOC100285796 or LOC541781 or LOC100285796 or LOC100279373 or LOC100285796 or LOC100284493 or LOC100285796 or LOC100192900 or LOC100285796 or LOC100272519 or LOC100285796 or LOC103644210 or LOC541781 or LOC100279373 or LOC541781 or LOC100284493 or LOC541781 or LOC100192900 or LOC541781 or LOC100272519 or LOC541781 or LOC103644210 or LOC100279373 or LOC100284493 or LOC100279373 or LOC100192900 or LOC100279373 or LOC100272519 or LOC100279373 or LOC103644210 or LOC100284493 or LOC100192900 or LOC100284493 or LOC100272519 or LOC100284493 or LOC103644210 or LOC100192900 or LOC100272519 or LOC100192900 or LOC103644210 or LOC100272519 or LOC103644210.
- Queuine + Guanine34-In-tRNA-With-Gun-Anticodon ⇌ Guanine + tRNA-Containing-Queuine in the  Bundle sheath cytosol. MR00217[c], encoded by LOC100273014 or LOC100192965.
- Guanine34-In-tRNA-With-Gun-Anticodon + 7-Aminomethyl-7-Carbaguanine ⇌ Guanine + tRNA-With-7-Aminomethyl-7-Deazaguanine in the  Bundle sheath cytosol. MR00723[c], encoded by LOC100273014 or LOC100192965.
- Queuine + tRNA Guanine ⇌ Guanine + tRNA Queuine in the  Bundle sheath cytosol. tRNA-guanine queuine tRNA-ribosyltransferase, encoded by LOC100273014.
- Queuine + Guanine34-In-tRNA-With-Gun-Anticodon ⇌ Guanine + tRNA-Containing-Queuine in the  Mesophyll cytosol. MR00217[d], encoded by LOC100273014 or LOC100192965.
- Guanine34-In-tRNA-With-Gun-Anticodon + 7-Aminomethyl-7-Carbaguanine ⇌ Guanine + tRNA-With-7-Aminomethyl-7-Deazaguanine in the  Mesophyll cytosol. MR00723[d], encoded by LOC100273014 or LOC100192965.
- Queuine + tRNA Guanine ⇌ Guanine + tRNA Queuine in the  Mesophyll cytosol. tRNA-guanine queuine tRNA-ribosyltransferase, encoded by LOC100273014.
- H2O + NAD + 1-Octanal ⇌ 2 H+ + NADH + Octanoic Acid in the  Bundle sheath mitochondria. MR00219[m], encoded by rf2 or LOC542567.
- H2O + NAD + 1-Octanal ⇌ 2 H+ + NADH + Octanoic Acid in the  Mesophyll mitochondria. MR00219[n], encoded by rf2 or LOC542567.
- ATP + CoA + Octanoic Acid ⇌ Diphosphate + AMP + Octanoyl-CoA in the  Bundle sheath cytosol. MR00220[c], encoded by LOC100281546 or LOC100281785 or LOC100281546 or LOC100283944 or LOC100281546 or LOC100283944 or LOC100281546 or LOC100285568 or LOC100281785 or LOC100283944 or LOC100281785 or LOC100283944 or LOC100281785 or LOC100285568 or LOC100283944 or LOC100283944 or LOC100283944 or LOC100285568 or LOC100283944 or LOC100285568.
- ATP + CoA + Octanoic Acid ⇌ Diphosphate + AMP + Octanoyl-CoA in the  Mesophyll cytosol. MR00220[d], encoded by LOC100281546 or LOC100281785 or LOC100281546 or LOC100283944 or LOC100281546 or LOC100283944 or LOC100281546 or LOC100285568 or LOC100281785 or LOC100283944 or LOC100281785 or LOC100283944 or LOC100281785 or LOC100285568 or LOC100283944 or LOC100283944 or LOC100283944 or LOC100285568 or LOC100283944 or LOC100285568.
- Glucan(N) → Glucan(X) + Glucan(Y) in the  Bundle sheath plastid. MR00226[p], no gene assigned.
- Glucan(N) → Glucan(X) + Glucan(Y) in the  Mesophyll plastid. MR00226[q], no gene assigned.
- Glucan(N) → Maltose + Glucan(N-2) in the  Bundle sheath plastid. MR00227[p], no gene assigned.
- Glucan(N) → Maltose + Glucan(N-2) in the  Mesophyll plastid. MR00227[q], no gene assigned.
- Maltose + Maltotriose → Alpha-Glucose + Maltotetraose in the  Mesophyll plastid. MR00116[q], encoded by LOC100381522 or LOC100194185.
- H2O + Linamarin ⇌ Alpha-Glucose + 2-Hydroxy-2-Methylpropanenitrile in the  Mesophyll plastid. MR00447[q], encoded by LOC542414 or LOC100272792 or LOC542414 or LOC100272792 or LOC542414 or LOC103626358 or LOC542414 or LOC100216811 or LOC542414 or LOC100274288 or LOC542414 or AC217401.3_FGP002 or LOC100272792 or LOC100272792 or LOC100272792 or LOC103626358 or LOC100272792 or LOC100216811 or LOC100272792 or LOC100274288 or LOC100272792 or AC217401.3_FGP002 or LOC100272792 or LOC103626358 or LOC100272792 or LOC100216811 or LOC100272792 or LOC100274288 or LOC100272792 or AC217401.3_FGP002 or LOC103626358 or LOC100216811 or LOC103626358 or LOC100274288 or LOC103626358 or AC217401.3_FGP002 or LOC100216811 or LOC100274288 or LOC100216811 or AC217401.3_FGP002 or LOC100274288 or AC217401.3_FGP002.
- H2O + Lotaustralin ⇌ Alpha-Glucose + (2R)-2-Hydroxy-2-Methylbutanenitrile in the  Mesophyll plastid. MR00700[q], encoded by LOC542414 or LOC100272792 or LOC542414 or LOC100272792 or LOC542414 or LOC103626358 or LOC542414 or LOC100216811 or LOC542414 or LOC100274288 or LOC542414 or AC217401.3_FGP002 or LOC100272792 or LOC100272792 or LOC100272792 or LOC103626358 or LOC100272792 or LOC100216811 or LOC100272792 or LOC100274288 or LOC100272792 or AC217401.3_FGP002 or LOC100272792 or LOC103626358 or LOC100272792 or LOC100216811 or LOC100272792 or LOC100274288 or LOC100272792 or AC217401.3_FGP002 or LOC103626358 or LOC100216811 or LOC103626358 or LOC100274288 or LOC103626358 or AC217401.3_FGP002 or LOC100216811 or LOC100274288 or LOC100216811 or AC217401.3_FGP002 or LOC100274288 or AC217401.3_FGP002.
- 1-Kestotriose ⇌ Neokestose in the  Bundle sheath vacuole. MR00230[v], no gene assigned.
- 1-Kestotriose ⇌ Neokestose in the  Mesophyll vacuole. MR00230[w], no gene assigned.
- Acyl-CoA + Glycerol-3P → Triacylglycerol + CoA in the  Bundle sheath cytosol. MR00236[c], no gene assigned.
- UDP-Glucose → UDP + Beta-D-Glucan in the  Bundle sheath cytosol. MR00237[c], no gene assigned.
- UDP-Glucose → UDP + Beta-D-Glucan in the  Mesophyll cytosol. MR00237[d], no gene assigned.
- S-Adenosyl-L-Methionine → Adenosyl-Homo-Cys + Methane in the  Bundle sheath cytosol. MR00238[c], no gene assigned.
- S-Adenosyl-L-Methionine → Adenosyl-Homo-Cys + Methane in the  Mesophyll cytosol. MR00238[d], no gene assigned.
- L-Serine + Glyox → Gly + Hydroxypyruvate in the  Bundle Sheath Peroxisome. MR00240[x], no gene assigned.
- Asn + Glyox ⇌ Gly + 2-Oxosuccinamate in the  Bundle Sheath Peroxisome. MR00247[x], no gene assigned.
- Lipoylprotein + 2-Oxoadipate → CO2 + S-Glutaryldihydrolipoylprotein in the  Bundle sheath mitochondria. MR00248[m], no gene assigned.
- CoA + S-Glutaryldihydrolipoylprotein → Glutaryl-CoA + Dihydrolipoylprotein in the  Bundle sheath mitochondria. MR00249[m], no gene assigned.
- Lipoylprotein + 2-Oxoadipate → CO2 + S-Glutaryldihydrolipoylprotein in the  Mesophyll mitochondria. MR00248[n], no gene assigned.
- CoA + S-Glutaryldihydrolipoylprotein → Glutaryl-CoA + Dihydrolipoylprotein in the  Mesophyll mitochondria. MR00249[n], no gene assigned.
- Orthophosphate + (Glucan)N ⇌ D-Glucose 1-Phosphate + (Glucan)N-1 in the  Mesophyll plastid. MR00250[q], no gene assigned.
- ATP + 3-Prime-Phosphate-Terminated-RNAs ⇌ Diphosphate + AMP + Cyclic-Phosphate-Terminated-RNAs in the  Bundle sheath cytosol. MR00252[c], encoded by LOC100191832.
- ATP + 3-Prime-Phosphate-Terminated-RNAs ⇌ Diphosphate + AMP + Cyclic-Phosphate-Terminated-RNAs in the  Mesophyll cytosol. MR00252[d], encoded by LOC100191832.
- ATP + DNA-Directed-RNA-Polymerases ⇌ ADP + Phospho-DNA-Directed-RNA-Polymerases in the  Bundle sheath cytosol. MR00255[c], encoded by LOC542270.
- ATP + DNA-Directed-RNA-Polymerases ⇌ ADP + Phospho-DNA-Directed-RNA-Polymerases in the  Mesophyll cytosol. MR00255[d], encoded by LOC542270.
- H2O + ADP ribose 1''-phosphate → Orthophosphate + Adenosine Diphosphate Ribose in the  Mesophyll cytosol. MR00258[d], no gene assigned.
- ATP + L-Seryl-Sec-tRNAs → ADP + O-Phospho-L-Seryl-tRNAsecs in the  Mesophyll plastid. MR00259[q], no gene assigned.
- O-Phospho-L-Seryl-tRNAsecs + Selenophosphoric Acid → H2O + Diphosphate + Charged-Sec-tRNAs in the  Mesophyll plastid. MR00260[q], no gene assigned.
- 3'-Phosphoadenylyl Sulfate + Quercetin 3,4',7-Trissulfate → H+ + quercetin 3, 7, 3', 4'-tetrasulphate + 3-5-ADP in the  Mesophyll cytosol. MR00261[d], no gene assigned.
- 3'-Phosphoadenylyl Sulfate + Desulfo-Glucosinolate ⇌ 3-5-ADP + Glucosinolate in the  Mesophyll cytosol. 3'-phosphoadenylyl-sulfate desulfoglucosinolate sulfotransferase, encoded by LOC100283138.
- 3'-Phosphoadenylyl Sulfate + Quercetin 3,3',7-Trissulfate → H+ + quercetin 3, 7, 3', 4'-tetrasulphate + 3-5-ADP in the  Mesophyll cytosol. MR00262[d], no gene assigned.
- H+ + NADPH + Very-Long-Chain-Fatty-Acyl-CoA → CoA + NADP + Very-Long-Chain-Aldehydes in the  Mesophyll cytosol. MR00264[d], no gene assigned.
- Very-Long-Chain-Aldehydes → Carbon-Monoxide + Alkanes in the  Mesophyll cytosol. MR00266[d], encoded by LOC100192547 or gl1 or LOC100192547 or LOC100280261 or LOC100192547 or LOC100280351 or LOC100192547 or LOC100382841 or gl1 or LOC100280261 or gl1 or LOC100280351 or gl1 or LOC100382841 or LOC100280261 or LOC100280351 or LOC100280261 or LOC100382841 or LOC100280351 or LOC100382841.
- Alkanes → Secondary-Alcohols in the  Mesophyll cytosol. MR00923[d], no gene assigned.
- Secondary-Alcohols → Long-Chain-Ketone in the  Mesophyll cytosol. MR00924[d], no gene assigned.
- H2O + Oxygen + N1-Acetylspermine ⇌ Hydrogen Peroxide + 1,3-Diaminopropane + N-(3-acetamidopropyl)-4-aminobutanal in the  Bundle sheath cytosol. MR00269[c], encoded by LOC541983 or LOC103641305 or LOC541983 or LOC103642073 or LOC541983 or GRMZM2G355021 or LOC541983 or LOC103631209 or LOC541983 or LOC103627761 or LOC541983 or LOC100383200 or LOC541983 or LOC101027113 or LOC541983 or LOC100281678 or LOC541983 or LOC103637393 or LOC103641305 or LOC103642073 or LOC103641305 or GRMZM2G355021 or LOC103641305 or LOC103631209 or LOC103641305 or LOC103627761 or LOC103641305 or LOC100383200 or LOC103641305 or LOC101027113 or LOC103641305 or LOC100281678 or LOC103641305 or LOC103637393 or LOC103642073 or GRMZM2G355021 or LOC103642073 or LOC103631209 or LOC103642073 or LOC103627761 or LOC103642073 or LOC100383200 or LOC103642073 or LOC101027113 or LOC103642073 or LOC100281678 or LOC103642073 or LOC103637393 or GRMZM2G355021 or LOC103631209 or GRMZM2G355021 or LOC103627761 or GRMZM2G355021 or LOC100383200 or GRMZM2G355021 or LOC101027113 or GRMZM2G355021 or LOC100281678 or GRMZM2G355021 or LOC103637393 or LOC103631209 or LOC103627761 or LOC103631209 or LOC100383200 or LOC103631209 or LOC101027113 or LOC103631209 or LOC100281678 or LOC103631209 or LOC103637393 or LOC103627761 or LOC100383200 or LOC103627761 or LOC101027113 or LOC103627761 or LOC100281678 or LOC103627761 or LOC103637393 or LOC100383200 or LOC101027113 or LOC100383200 or LOC100281678 or LOC100383200 or LOC103637393 or LOC101027113 or LOC100281678 or LOC101027113 or LOC103637393 or LOC100281678 or LOC103637393.
- H2O + Oxygen + N8-Acetylspermidine ⇌ Hydrogen Peroxide + 1,3-Diaminopropane + N4-Acetylaminobutanal in the  Bundle sheath cytosol. N8-acetylspermidine oxygen oxidoreductase (propane-1,3-diamine-forming), encoded by LOC541983.
- H2O + Deoxymyxol ⇌ 2 H+ + Myxol in the  Bundle sheath cytosol. MR00270[c], no gene assigned.
- H2O + Deoxymyxol ⇌ 2 H+ + Myxol in the  Mesophyll cytosol. MR00270[d], no gene assigned.
- H+ + NADPH + Trans-D3-Cis-D7-Tetradecenoyl-Acps ⇌ NADP + Cis-Delta7-Tetradecenoyl-Acps in the  Bundle sheath cytosol. MR00273[c], encoded by LOC100192829 or LOC100193519 or LOC100192829 or GRMZM2G125052 or LOC100193519 or GRMZM2G125052.
- H+ + NADPH + Trans-D3-Cis-D7-Tetradecenoyl-Acps ⇌ NADP + Cis-Delta7-Tetradecenoyl-Acps in the  Mesophyll cytosol. MR00273[d], encoded by LOC100192829 or LOC100193519 or LOC100192829 or GRMZM2G125052 or LOC100193519 or GRMZM2G125052.
- H+ + NADPH + Trans-D3-Cis-D9-Hexadecenoyl-Acps ⇌ NADP + Palmitoleoyl-Acps in the  Bundle sheath cytosol. MR00276[c], encoded by LOC100192829 or LOC100193519 or LOC100192829 or GRMZM2G125052 or LOC100193519 or GRMZM2G125052.
- H2O + Palmitoleoyl-Acps → (9Z)-Hexadecenoic Acid + Acp in the  Bundle sheath cytosol. MR00665[c], encoded by LOC103642183 or LOC103638097 or LOC103642183 or LOC100281497 or LOC103642183 or LOC100191192 or LOC103642183 or LOC100283590 or LOC103642183 or LOC100284999 or LOC103642183 or GRMZM2G497438 or LOC103642183 or LOC100284340 or LOC103642183 or LOC103637656 or LOC103638097 or LOC100281497 or LOC103638097 or LOC100191192 or LOC103638097 or LOC100283590 or LOC103638097 or LOC100284999 or LOC103638097 or GRMZM2G497438 or LOC103638097 or LOC100284340 or LOC103638097 or LOC103637656 or LOC100281497 or LOC100191192 or LOC100281497 or LOC100283590 or LOC100281497 or LOC100284999 or LOC100281497 or GRMZM2G497438 or LOC100281497 or LOC100284340 or LOC100281497 or LOC103637656 or LOC100191192 or LOC100283590 or LOC100191192 or LOC100284999 or LOC100191192 or GRMZM2G497438 or LOC100191192 or LOC100284340 or LOC100191192 or LOC103637656 or LOC100283590 or LOC100284999 or LOC100283590 or GRMZM2G497438 or LOC100283590 or LOC100284340 or LOC100283590 or LOC103637656 or LOC100284999 or GRMZM2G497438 or LOC100284999 or LOC100284340 or LOC100284999 or LOC103637656 or GRMZM2G497438 or LOC100284340 or GRMZM2G497438 or LOC103637656 or LOC100284340 or LOC103637656.
- Oxygen + Opc8-CoA → Hydrogen Peroxide + Trans-2-Enoyl-Opc8-CoA in the  Bundle Sheath Peroxisome. MR00278[x], encoded by LOC100191469 or LOC100382424 or LOC100191469 or LOC100282107 or LOC100191469 or LOC103652794 or LOC100191469 or GRMZM2G419782 or LOC100191469 or LOC100283936 or LOC100191469 or LOC100285661 or LOC100191469 or GRMZM5G820287 or LOC100191469 or GRMZM2G445791 or LOC100382424 or LOC100282107 or LOC100382424 or LOC103652794 or LOC100382424 or GRMZM2G419782 or LOC100382424 or LOC100283936 or LOC100382424 or LOC100285661 or LOC100382424 or GRMZM5G820287 or LOC100382424 or GRMZM2G445791 or LOC100282107 or LOC103652794 or LOC100282107 or GRMZM2G419782 or LOC100282107 or LOC100283936 or LOC100282107 or LOC100285661 or LOC100282107 or GRMZM5G820287 or LOC100282107 or GRMZM2G445791 or LOC103652794 or GRMZM2G419782 or LOC103652794 or LOC100283936 or LOC103652794 or LOC100285661 or LOC103652794 or GRMZM5G820287 or LOC103652794 or GRMZM2G445791 or GRMZM2G419782 or LOC100283936 or GRMZM2G419782 or LOC100285661 or GRMZM2G419782 or GRMZM5G820287 or GRMZM2G419782 or GRMZM2G445791 or LOC100283936 or LOC100285661 or LOC100283936 or GRMZM5G820287 or LOC100283936 or GRMZM2G445791 or LOC100285661 or GRMZM5G820287 or LOC100285661 or GRMZM2G445791 or GRMZM5G820287 or GRMZM2G445791.
- Oxygen + Opc6-CoA → Hydrogen Peroxide + Trans-2-Enoyl-Opc6-CoA in the  Bundle Sheath Peroxisome. MR00279[x], encoded by LOC100191469 or LOC100382424 or LOC100191469 or LOC100282107 or LOC100191469 or LOC103652794 or LOC100191469 or GRMZM2G419782 or LOC100191469 or LOC100283936 or LOC100191469 or LOC100285661 or LOC100191469 or GRMZM5G820287 or LOC100191469 or GRMZM2G445791 or LOC100382424 or LOC100282107 or LOC100382424 or LOC103652794 or LOC100382424 or GRMZM2G419782 or LOC100382424 or LOC100283936 or LOC100382424 or LOC100285661 or LOC100382424 or GRMZM5G820287 or LOC100382424 or GRMZM2G445791 or LOC100282107 or LOC103652794 or LOC100282107 or GRMZM2G419782 or LOC100282107 or LOC100283936 or LOC100282107 or LOC100285661 or LOC100282107 or GRMZM5G820287 or LOC100282107 or GRMZM2G445791 or LOC103652794 or GRMZM2G419782 or LOC103652794 or LOC100283936 or LOC103652794 or LOC100285661 or LOC103652794 or GRMZM5G820287 or LOC103652794 or GRMZM2G445791 or GRMZM2G419782 or LOC100283936 or GRMZM2G419782 or LOC100285661 or GRMZM2G419782 or GRMZM5G820287 or GRMZM2G419782 or GRMZM2G445791 or LOC100283936 or LOC100285661 or LOC100283936 or GRMZM5G820287 or LOC100283936 or GRMZM2G445791 or LOC100285661 or GRMZM5G820287 or LOC100285661 or GRMZM2G445791 or GRMZM5G820287 or GRMZM2G445791.
- Oxygen + Opc4-CoA → Hydrogen Peroxide + Trans-2-Enoyl-Opc4-CoA in the  Bundle Sheath Peroxisome. MR00280[x], encoded by LOC100191469 or LOC100382424 or LOC100191469 or LOC100282107 or LOC100191469 or LOC103652794 or LOC100191469 or GRMZM2G419782 or LOC100191469 or LOC100283936 or LOC100191469 or LOC100285661 or LOC100191469 or GRMZM5G820287 or LOC100191469 or GRMZM2G445791 or LOC100382424 or LOC100282107 or LOC100382424 or LOC103652794 or LOC100382424 or GRMZM2G419782 or LOC100382424 or LOC100283936 or LOC100382424 or LOC100285661 or LOC100382424 or GRMZM5G820287 or LOC100382424 or GRMZM2G445791 or LOC100282107 or LOC103652794 or LOC100282107 or GRMZM2G419782 or LOC100282107 or LOC100283936 or LOC100282107 or LOC100285661 or LOC100282107 or GRMZM5G820287 or LOC100282107 or GRMZM2G445791 or LOC103652794 or GRMZM2G419782 or LOC103652794 or LOC100283936 or LOC103652794 or LOC100285661 or LOC103652794 or GRMZM5G820287 or LOC103652794 or GRMZM2G445791 or GRMZM2G419782 or LOC100283936 or GRMZM2G419782 or LOC100285661 or GRMZM2G419782 or GRMZM5G820287 or GRMZM2G419782 or GRMZM2G445791 or LOC100283936 or LOC100285661 or LOC100283936 or GRMZM5G820287 or LOC100283936 or GRMZM2G445791 or LOC100285661 or GRMZM5G820287 or LOC100285661 or GRMZM2G445791 or GRMZM5G820287 or GRMZM2G445791.
- H2O + Methyl-Jasmonates ⇌ Methanol + Jasmonic-Acids in the  Bundle sheath cytosol. MR00283[c], encoded by LOC100282053 or LOC100501158 or LOC100282053 or LOC100191619 or LOC100282053 or LOC103627819 or LOC100282053 or LOC100384180 or LOC100282053 or LOC100283614 or LOC100282053 or GRMZM2G086702 or LOC100282053 or LOC103635265 or LOC100282053 or LOC100382663 or LOC100282053 or LOC103636584 or LOC100282053 or LOC100285038 or LOC100282053 or GRMZM2G060732 or LOC100282053 or GRMZM2G428987 or LOC100282053 or LOC103650797 or LOC100282053 or LOC100192086 or LOC100282053 or GRMZM2G429101 or LOC100282053 or LOC103651128 or LOC100282053 or LOC103647150 or LOC100501158 or LOC100191619 or LOC100501158 or LOC103627819 or LOC100501158 or LOC100384180 or LOC100501158 or LOC100283614 or LOC100501158 or GRMZM2G086702 or LOC100501158 or LOC103635265 or LOC100501158 or LOC100382663 or LOC100501158 or LOC103636584 or LOC100501158 or LOC100285038 or LOC100501158 or GRMZM2G060732 or LOC100501158 or GRMZM2G428987 or LOC100501158 or LOC103650797 or LOC100501158 or LOC100192086 or LOC100501158 or GRMZM2G429101 or LOC100501158 or LOC103651128 or LOC100501158 or LOC103647150 or LOC100191619 or LOC103627819 or LOC100191619 or LOC100384180 or LOC100191619 or LOC100283614 or LOC100191619 or GRMZM2G086702 or LOC100191619 or LOC103635265 or LOC100191619 or LOC100382663 or LOC100191619 or LOC103636584 or LOC100191619 or LOC100285038 or LOC100191619 or GRMZM2G060732 or LOC100191619 or GRMZM2G428987 or LOC100191619 or LOC103650797 or LOC100191619 or LOC100192086 or LOC100191619 or GRMZM2G429101 or LOC100191619 or LOC103651128 or LOC100191619 or LOC103647150 or LOC103627819 or LOC100384180 or LOC103627819 or LOC100283614 or LOC103627819 or GRMZM2G086702 or LOC103627819 or LOC103635265 or LOC103627819 or LOC100382663 or LOC103627819 or LOC103636584 or LOC103627819 or LOC100285038 or LOC103627819 or GRMZM2G060732 or LOC103627819 or GRMZM2G428987 or LOC103627819 or LOC103650797 or LOC103627819 or LOC100192086 or LOC103627819 or GRMZM2G429101 or LOC103627819 or LOC103651128 or LOC103627819 or LOC103647150 or LOC100384180 or LOC100283614 or LOC100384180 or GRMZM2G086702 or LOC100384180 or LOC103635265 or LOC100384180 or LOC100382663 or LOC100384180 or LOC103636584 or LOC100384180 or LOC100285038 or LOC100384180 or GRMZM2G060732 or LOC100384180 or GRMZM2G428987 or LOC100384180 or LOC103650797 or LOC100384180 or LOC100192086 or LOC100384180 or GRMZM2G429101 or LOC100384180 or LOC103651128 or LOC100384180 or LOC103647150 or LOC100283614 or GRMZM2G086702 or LOC100283614 or LOC103635265 or LOC100283614 or LOC100382663 or LOC100283614 or LOC103636584 or LOC100283614 or LOC100285038 or LOC100283614 or GRMZM2G060732 or LOC100283614 or GRMZM2G428987 or LOC100283614 or LOC103650797 or LOC100283614 or LOC100192086 or LOC100283614 or GRMZM2G429101 or LOC100283614 or LOC103651128 or LOC100283614 or LOC103647150 or GRMZM2G086702 or LOC103635265 or GRMZM2G086702 or LOC100382663 or GRMZM2G086702 or LOC103636584 or GRMZM2G086702 or LOC100285038 or GRMZM2G086702 or GRMZM2G060732 or GRMZM2G086702 or GRMZM2G428987 or GRMZM2G086702 or LOC103650797 or GRMZM2G086702 or LOC100192086 or GRMZM2G086702 or GRMZM2G429101 or GRMZM2G086702 or LOC103651128 or GRMZM2G086702 or LOC103647150 or LOC103635265 or LOC100382663 or LOC103635265 or LOC103636584 or LOC103635265 or LOC100285038 or LOC103635265 or GRMZM2G060732 or LOC103635265 or GRMZM2G428987 or LOC103635265 or LOC103650797 or LOC103635265 or LOC100192086 or LOC103635265 or GRMZM2G429101 or LOC103635265 or LOC103651128 or LOC103635265 or LOC103647150 or LOC100382663 or LOC103636584 or LOC100382663 or LOC100285038 or LOC100382663 or GRMZM2G060732 or LOC100382663 or GRMZM2G428987 or LOC100382663 or LOC103650797 or LOC100382663 or LOC100192086 or LOC100382663 or GRMZM2G429101 or LOC100382663 or LOC103651128 or LOC100382663 or LOC103647150 or LOC103636584 or LOC100285038 or LOC103636584 or GRMZM2G060732 or LOC103636584 or GRMZM2G428987 or LOC103636584 or LOC103650797 or LOC103636584 or LOC100192086 or LOC103636584 or GRMZM2G429101 or LOC103636584 or LOC103651128 or LOC103636584 or LOC103647150 or LOC100285038 or GRMZM2G060732 or LOC100285038 or GRMZM2G428987 or LOC100285038 or LOC103650797 or LOC100285038 or LOC100192086 or LOC100285038 or GRMZM2G429101 or LOC100285038 or LOC103651128 or LOC100285038 or LOC103647150 or GRMZM2G060732 or GRMZM2G428987 or GRMZM2G060732 or LOC103650797 or GRMZM2G060732 or LOC100192086 or GRMZM2G060732 or GRMZM2G429101 or GRMZM2G060732 or LOC103651128 or GRMZM2G060732 or LOC103647150 or GRMZM2G428987 or LOC103650797 or GRMZM2G428987 or LOC100192086 or GRMZM2G428987 or GRMZM2G429101 or GRMZM2G428987 or LOC103651128 or GRMZM2G428987 or LOC103647150 or LOC103650797 or LOC100192086 or LOC103650797 or GRMZM2G429101 or LOC103650797 or LOC103651128 or LOC103650797 or LOC103647150 or LOC100192086 or GRMZM2G429101 or LOC100192086 or LOC103651128 or LOC100192086 or LOC103647150 or GRMZM2G429101 or LOC103651128 or GRMZM2G429101 or LOC103647150 or LOC103651128 or LOC103647150.
- H2O + Methyl Salicylate ⇌ Salicylate + H+ + Methanol in the  Bundle sheath cytosol. MR00881[c], encoded by LOC100282053 or LOC100501158 or LOC100282053 or LOC100191619 or LOC100282053 or LOC103627819 or LOC100282053 or LOC100384180 or LOC100282053 or LOC100283614 or LOC100282053 or GRMZM2G086702 or LOC100282053 or LOC103635265 or LOC100282053 or LOC100382663 or LOC100282053 or LOC103636584 or LOC100282053 or LOC100285038 or LOC100282053 or GRMZM2G060732 or LOC100282053 or GRMZM2G428987 or LOC100282053 or LOC103650797 or LOC100282053 or LOC100192086 or LOC100282053 or GRMZM2G429101 or LOC100282053 or LOC103651128 or LOC100282053 or LOC103647150 or LOC100501158 or LOC100191619 or LOC100501158 or LOC103627819 or LOC100501158 or LOC100384180 or LOC100501158 or LOC100283614 or LOC100501158 or GRMZM2G086702 or LOC100501158 or LOC103635265 or LOC100501158 or LOC100382663 or LOC100501158 or LOC103636584 or LOC100501158 or LOC100285038 or LOC100501158 or GRMZM2G060732 or LOC100501158 or GRMZM2G428987 or LOC100501158 or LOC103650797 or LOC100501158 or LOC100192086 or LOC100501158 or GRMZM2G429101 or LOC100501158 or LOC103651128 or LOC100501158 or LOC103647150 or LOC100191619 or LOC103627819 or LOC100191619 or LOC100384180 or LOC100191619 or LOC100283614 or LOC100191619 or GRMZM2G086702 or LOC100191619 or LOC103635265 or LOC100191619 or LOC100382663 or LOC100191619 or LOC103636584 or LOC100191619 or LOC100285038 or LOC100191619 or GRMZM2G060732 or LOC100191619 or GRMZM2G428987 or LOC100191619 or LOC103650797 or LOC100191619 or LOC100192086 or LOC100191619 or GRMZM2G429101 or LOC100191619 or LOC103651128 or LOC100191619 or LOC103647150 or LOC103627819 or LOC100384180 or LOC103627819 or LOC100283614 or LOC103627819 or GRMZM2G086702 or LOC103627819 or LOC103635265 or LOC103627819 or LOC100382663 or LOC103627819 or LOC103636584 or LOC103627819 or LOC100285038 or LOC103627819 or GRMZM2G060732 or LOC103627819 or GRMZM2G428987 or LOC103627819 or LOC103650797 or LOC103627819 or LOC100192086 or LOC103627819 or GRMZM2G429101 or LOC103627819 or LOC103651128 or LOC103627819 or LOC103647150 or LOC100384180 or LOC100283614 or LOC100384180 or GRMZM2G086702 or LOC100384180 or LOC103635265 or LOC100384180 or LOC100382663 or LOC100384180 or LOC103636584 or LOC100384180 or LOC100285038 or LOC100384180 or GRMZM2G060732 or LOC100384180 or GRMZM2G428987 or LOC100384180 or LOC103650797 or LOC100384180 or LOC100192086 or LOC100384180 or GRMZM2G429101 or LOC100384180 or LOC103651128 or LOC100384180 or LOC103647150 or LOC100283614 or GRMZM2G086702 or LOC100283614 or LOC103635265 or LOC100283614 or LOC100382663 or LOC100283614 or LOC103636584 or LOC100283614 or LOC100285038 or LOC100283614 or GRMZM2G060732 or LOC100283614 or GRMZM2G428987 or LOC100283614 or LOC103650797 or LOC100283614 or LOC100192086 or LOC100283614 or GRMZM2G429101 or LOC100283614 or LOC103651128 or LOC100283614 or LOC103647150 or GRMZM2G086702 or LOC103635265 or GRMZM2G086702 or LOC100382663 or GRMZM2G086702 or LOC103636584 or GRMZM2G086702 or LOC100285038 or GRMZM2G086702 or GRMZM2G060732 or GRMZM2G086702 or GRMZM2G428987 or GRMZM2G086702 or LOC103650797 or GRMZM2G086702 or LOC100192086 or GRMZM2G086702 or GRMZM2G429101 or GRMZM2G086702 or LOC103651128 or GRMZM2G086702 or LOC103647150 or LOC103635265 or LOC100382663 or LOC103635265 or LOC103636584 or LOC103635265 or LOC100285038 or LOC103635265 or GRMZM2G060732 or LOC103635265 or GRMZM2G428987 or LOC103635265 or LOC103650797 or LOC103635265 or LOC100192086 or LOC103635265 or GRMZM2G429101 or LOC103635265 or LOC103651128 or LOC103635265 or LOC103647150 or LOC100382663 or LOC103636584 or LOC100382663 or LOC100285038 or LOC100382663 or GRMZM2G060732 or LOC100382663 or GRMZM2G428987 or LOC100382663 or LOC103650797 or LOC100382663 or LOC100192086 or LOC100382663 or GRMZM2G429101 or LOC100382663 or LOC103651128 or LOC100382663 or LOC103647150 or LOC103636584 or LOC100285038 or LOC103636584 or GRMZM2G060732 or LOC103636584 or GRMZM2G428987 or LOC103636584 or LOC103650797 or LOC103636584 or LOC100192086 or LOC103636584 or GRMZM2G429101 or LOC103636584 or LOC103651128 or LOC103636584 or LOC103647150 or LOC100285038 or GRMZM2G060732 or LOC100285038 or GRMZM2G428987 or LOC100285038 or LOC103650797 or LOC100285038 or LOC100192086 or LOC100285038 or GRMZM2G429101 or LOC100285038 or LOC103651128 or LOC100285038 or LOC103647150 or GRMZM2G060732 or GRMZM2G428987 or GRMZM2G060732 or LOC103650797 or GRMZM2G060732 or LOC100192086 or GRMZM2G060732 or GRMZM2G429101 or GRMZM2G060732 or LOC103651128 or GRMZM2G060732 or LOC103647150 or GRMZM2G428987 or LOC103650797 or GRMZM2G428987 or LOC100192086 or GRMZM2G428987 or GRMZM2G429101 or GRMZM2G428987 or LOC103651128 or GRMZM2G428987 or LOC103647150 or LOC103650797 or LOC100192086 or LOC103650797 or GRMZM2G429101 or LOC103650797 or LOC103651128 or LOC103650797 or LOC103647150 or LOC100192086 or GRMZM2G429101 or LOC100192086 or LOC103651128 or LOC100192086 or LOC103647150 or GRMZM2G429101 or LOC103651128 or GRMZM2G429101 or LOC103647150 or LOC103651128 or LOC103647150.